Glutamate metabolism in Helicobacter pylori Hp H 24b
Subsystem of AGORA2 Helicobacter pylori Hp H 24b, a genome-scale metabolic model of Helicobacter pylori Hp H 24b, version 2.01. It holds 7 reactions and 8 genes.
Reactions are grouped by the subsystem they have in other AGORA2 strains.

1. glutamate racemase, EC 5.1.1.3
   D-Glutamate ⇌ L-glutamate  (cytoplasm)
   Genes: 992094.3.711.peg

2. ATP:L-glutamate 1-phosphotransferase
   ATP + L-glutamate + H+ ⇌ ADP + L-Glutamyl 1-phosphate  (cytoplasm)
   Genes: AYS76_RS07045 or WP_000879979.1

3. Glutamine Synthetase, EC 6.3.1.2
   ATP + L-glutamate + Ammonium → ADP + L-glutamine + H+ + phosphate  (cytoplasm)
   Genes: 992094.3.675_18.peg

4. Glutamate Decarboxylase, EC 4.1.1.15
   L-glutamate + H+ → 4-Aminobutanoate + CO2  (cytoplasm)
   Genes: AYS76_RS03125 or WP_001158533.1

5. glutamate dehydrogenase (NADP), EC 1.4.1.4
   L-glutamate + H2O + NADP+ ⇌ 2-Oxoglutarate + H+ + NADPH + Ammonium  (cytoplasm)
   Genes: 992094.3.601_8.peg

6. 1-pyrroline-5-carboxylate dehydrogenase, EC 1.5.1.12
   1-Pyrroline-5-carboxylate + 2 H2O + NAD+ → L-glutamate + H+ + NADH  (cytoplasm)
   Genes: AYS76_RS00660

7. 1-pyrroline-5-carboxylate dehydrogenase, EC 1.5.1.12
   L-Glutamate 5-semialdehyde + H2O + NAD+ → L-glutamate + 2 H+ + NADH  (cytoplasm)
   Genes: AYS76_RS00660

Genes: AYS76_RS07045, WP_000879979.1, 992094.3.675_18.peg, AYS76_RS03125, WP_001158533.1, 992094.3.601_8.peg, 992094.3.711.peg, AYS76_RS00660